Pathway: Teichoic acid biosynthesis - Bacillus cereus ATCC 10987
KEGG pathway bca00552
Organism: Bacillus cereus ATCC 10987 (Prokaryotes > Bacteria > Bacilli > Bacillus)
Genes are placed on KEGG's reference pathway by orthology. The organism may not use every step.
Class: Metabolism > Glycan biosynthesis and metabolism

Teichoic acids (TAs) are a class of cell surface glycopolymers found in the cell wall of Gram-positive bacteria. They are anionic polymers consisting of glycerol phosphate (GroP) or ribitol phosphate (RboP) repeat units linked by phosphodiester bonds. There are two types of teichoic acids: wall teichoic acid (WTA), which is attached to peptidoglycan by a disaccharide linkage unit, and lipoteichoic acid (LTA), which is attached to the plasma membrane by the Glc-DAG anchor. The repat units of both WTA and LTA may further be modified by glycosyl residues and/or D-alanine esters, generating structural variations.

## Reactions
  di-trans,poly-cis-Undecaprenyl diphosphate => di-trans,poly-cis-Undecaprenyl phosphate. di-trans,poly-cis-Undecaprenyl diphosphate + H2O <=> di-trans,poly-cis-Undecaprenyl phosphate + Orthophosphate (R05627, EC 3.6.1.27). Catalysed by undecaprenyl-diphosphatase: bacA (BCE_1502), BCE_2732, BCE_0750; undecaprenyl-diphosphatase: BCE_4906, BCE_2678, BCE_2759.
  D-Alanine + (DAG)1 (Glc)2 (GlcNAc)1 (Gro)2 (*)1 (P)2 => (Ala)1 (DAG)1 (Glc)2 (GlcNAc)1 (Gro)2 (*)1 (P)2. ATP + D-Alanine + G13185 <=> AMP + Diphosphate + G13186 (R12812, EC 6.1.1.13). Catalysed by D-alanine--poly(phosphoribitol) ligase subunit 1: dltA (BCE_1487); membrane protein involved in D-alanine export: dltB (BCE_1486); D-alanine transfer protein: dltD (BCE_1484), dltD (BCE_2875); D-alanine--poly(phosphoribitol) ligase subunit 2: dltC (BCE_1485).
  D-Alanine + (DAG)1 (Gal)2 (Glc)1 (Gro)2 (*)1 (P)2 => (Ala)1 (DAG)1 (Gal)2 (Glc)1 (Gro)2 (*)1 (P)2. ATP + D-Alanine + G13192 <=> AMP + Diphosphate + G13193 (R12904, EC 6.1.1.13). Catalysed by D-alanine--poly(phosphoribitol) ligase subunit 1: dltA; membrane protein involved in D-alanine export: dltB; D-alanine transfer protein: dltD; D-alanine--poly(phosphoribitol) ligase subunit 2: dltC.
  UDP-N-acetyl-D-glucosamine + di-trans,poly-cis-Undecaprenyl phosphate => N-Acetyl-alpha-D-glucosaminyl-diphospho-ditrans,octacis-undecaprenol. UDP-N-acetyl-D-glucosamine + di-trans,poly-cis-Undecaprenyl phosphate <=> N-Acetyl-alpha-D-glucosaminyl-diphospho-ditrans,octacis-undecaprenol + UMP (R12859, EC 2.7.8.33). Catalysed by UDP-GlcNAc:undecaprenyl-phosphate/decaprenyl-phosphate GlcNAc-1-phosphate transferase: BCE_5311.
  N-Acetyl-alpha-D-glucosaminyl-diphospho-ditrans,octacis-undecaprenol + UDP-N-acetyl-D-mannosamine => N-Acetyl-beta-D-mannosaminyl-(1->4)-N-acetyl-alpha-D-glucosaminyl-diphospho-ditrans,octacis-undecaprenol. UDP-N-acetyl-D-mannosamine + N-Acetyl-alpha-D-glucosaminyl-diphospho-ditrans,octacis-undecaprenol <=> N-Acetyl-beta-D-mannosaminyl-(1->4)-N-acetyl-alpha-D-glucosaminyl-diphospho-ditrans,octacis-undecaprenol + UDP (R06129, EC 2.4.1.187). Catalysed by N-acetylglucosaminyldiphosphoundecaprenol N-acetyl-beta-D-mannosaminyltransferase: BCE_5548, BCE_2900.
  D-Alanine + alpha-Glycosylated WTA => (Ala)1 (Glc)1 (GlcNAc)1 (Gro)2 (ManNAc)1 (*)1 (P)2 (PP-Und)1. ATP + D-Alanine + alpha-Glycosylated WTA <=> AMP + Diphosphate + G13180 (R12863, EC 6.1.1.13). Catalysed by D-alanine--poly(phosphoribitol) ligase subunit 1: dltA; membrane protein involved in D-alanine export: dltB; D-alanine transfer protein: dltD; D-alanine--poly(phosphoribitol) ligase subunit 2: dltC.
  D-Alanine + beta-Glycosylated WTA => (Ala)1 (Glc)1 (GlcNAc)1 (Gro)1 (ManNAc)1 (Rib-ol)2 (*)1 (P)3 (PP-Und)1. ATP + D-Alanine + beta-Glycosylated WTA <=> AMP + Diphosphate + G13171 (R12867, EC 6.1.1.13). Catalysed by D-alanine--poly(phosphoribitol) ligase subunit 1: dltA; membrane protein involved in D-alanine export: dltB; D-alanine transfer protein: dltD; D-alanine--poly(phosphoribitol) ligase subunit 2: dltC.
  D-Alanine + alpha-O-GlcNAcylated WTA => (Ala)1 (GlcNAc)2 (Gro)2 (ManNAc)1 (Rib-ol)1 (*)1 (P)3 (PP-Und)1. ATP + D-Alanine + alpha-O-GlcNAcylated WTA <=> AMP + Diphosphate + G13175 (R12871, EC 6.1.1.13). Catalysed by D-alanine--poly(phosphoribitol) ligase subunit 1: dltA; membrane protein involved in D-alanine export: dltB; D-alanine transfer protein: dltD; D-alanine--poly(phosphoribitol) ligase subunit 2: dltC.
  D-Alanine + beta-O-GlcNAcylated WTA => (Ala)1 (GlcNAc)2 (Gro)2 (ManNAc)1 (Rib-ol)1 (*)1 (P)3 (PP-Und)1. ATP + D-Alanine + beta-O-GlcNAcylated WTA <=> AMP + Diphosphate + G13177 (R12873, EC 6.1.1.13). Catalysed by D-alanine--poly(phosphoribitol) ligase subunit 1: dltA; membrane protein involved in D-alanine export: dltB; D-alanine transfer protein: dltD; D-alanine--poly(phosphoribitol) ligase subunit 2: dltC.
  D-Alanine + (GlcNAc)2 (Gro)2 (ManNAc)1 (Rib-ol)1 (*)1 (P)3 (PP-Und)1 => (Ala)1 (GlcNAc)2 (Gro)2 (ManNAc)1 (Rib-ol)1 (*)1 (P)3 (PP-Und)1. ATP + D-Alanine + G13178 <=> AMP + Diphosphate + G13179 (R12875, EC 6.1.1.13). Catalysed by D-alanine--poly(phosphoribitol) ligase subunit 1: dltA; membrane protein involved in D-alanine export: dltB; D-alanine transfer protein: dltD; D-alanine--poly(phosphoribitol) ligase subunit 2: dltC.
  UDP-N-acetyl-alpha-D-glucosamine => UDP-2-acetamido-4-dehydro-2,6-dideoxyglucose. UDP-N-acetyl-alpha-D-glucosamine <=> UDP-2-acetamido-4-dehydro-2,6-dideoxyglucose + H2O (R10266, EC 4.2.1.135). Catalysed by UDP-N-acetylglucosamine 4,6-dehydratase: BCE_5395.
  UDP-D-glucose + 1,2-Diacyl-sn-glycerol => beta-Glc-DAG. UDP-D-glucose + 1,2-Diacyl-sn-glycerol <=> UDP + beta-Glc-DAG (R12898, EC 2.4.1.315). Catalysed by processive 1,2-diacylglycerol beta-glucosyltransferase: BCE_0565.
  UDP-D-glucose + beta-Glc-DAG => Glc2-DAG. UDP-D-glucose + beta-Glc-DAG <=> UDP + Glc2-DAG (R12899, EC 2.4.1.315). Catalysed by processive 1,2-diacylglycerol beta-glucosyltransferase: BCE_0565.
  Phosphatidylglycerol + Glc2-DAG => GroP-Glc2DAG. Phosphatidylglycerol + Glc2-DAG <=> 1,2-Diacyl-sn-glycerol + GroP-Glc2DAG (R12900, EC 2.7.8.20). Catalysed by lipoteichoic acid synthase: BCE_2987, BCE_1538, BCE_5348, BCE_3797.
  Phosphatidylglycerol + GroP-Glc2DAG => Polyglycerolphosphate lipoteichoic acid. n Phosphatidylglycerol + GroP-Glc2DAG <=> n 1,2-Diacyl-sn-glycerol + Polyglycerolphosphate lipoteichoic acid (R12901). Catalysed by lipoteichoic acid synthase: BCE_2987, BCE_1538, BCE_5348, BCE_3797.
  Phosphatidylglycerol + GroP-Gal-Glc-DAG => Polyglycerolphosphate lipoteichoic acid. n Phosphatidylglycerol + GroP-Gal-Glc-DAG <=> n 1,2-Diacyl-sn-glycerol + Polyglycerolphosphate lipoteichoic acid (R12813). Catalysed by lipoteichoic acid synthase: BCE_2987, BCE_1538, BCE_5348, BCE_3797.

## Other genes on the map
  BCE_0875: transcription antiterminator, LytR family [K01005; EC 2.7.8.-]
  BCE_2056: transcription antiterminator, LytR family [K01005; EC 2.7.8.-]
  BCE_0673: transcription antiterminator, LytR family [K01005; EC 2.7.8.-]
  BCE_3605: transcription antiterminator, LytR family [K01005; EC 2.7.8.-]
  BCE_5306: transcription antiterminator, LytR family [K01005; EC 2.7.8.-]
  lytR (BCE_5383): transcriptional regulator [K01005; EC 2.7.8.-]
